Purine metabolism in Corynebacterium ulcerans FRC58
Subsystem of 1408268.58 (emmamglass/PATHGENN), a genome-scale metabolic model of Corynebacterium ulcerans FRC58. It holds 82 reactions and 77 genes.
The model file names no subsystems; reactions are grouped by the subsystem or pathway that their identifiers have in BiGG, VMH, KEGG or MetaCyc, so a group may be only a fragment of its pathway.
Identifiers like pzi:CWO85_01355 are KEGG genes, often of other species, which seem to stand in for this genome's matching genes.

reaction | equation | compartment | EC | gene rule | PMID
2'-Deoxyguanosine 5'-diphosphate:oxidized-thioredoxin | GDP + trdrd ⇌ dGDP + H2O + trdox | cytosol | 1.17.4.1 | pzi:CWO85_01355 or mkr:MKOR_38700 or cul:CULC22_01845 or cuc:CULC809_01799 or cul:CULC22_01847 or pml:ATP_00187 | -
Dgmp Phosphotransferase | dGMP + ATP + H+ ⇌ ADP + dGDP | cytosol | 2.7.4.12, 2.7.4.8 | plak:A1s21155_03550 or cuc:CULC809_01227 | -
Dgdp Phosphotransferase | ATP + dGDP ⇌ ADP + dGTP | cytosol | 2.7.4.6 | cuc:CULC809_01670 | -
2'-Deoxyguanosine 5'-triphosphate diphosphohydrolase | dGTP + H2O → PPi + 2 H+ + dGMP | cytosol | 3.6.1.-, 3.6.1.19 | cuq:Cul210931_1730 or cuc:CULC809_00754 or cst:CLOST_0588 | -
2'-Deoxyguanosine 5'-monophosphate phosphohydrolase | H2O + dGMP → Deoxyguanosine + Phosphate | cytosol | 3.1.3.5 | ibu:IB211_02952c or bln:Blon_2163 | -
dGTP triphosphohydrolase | H2O + dGTP ⇌ Deoxyguanosine + H+ + Triphosphate | cytosol | 3.1.5.1 | cuq:Cul210931_1586 | -
dATP:pyruvate O2-phosphotransferase | Phosphoenolpyruvate + H+ + dGDP ⇌ Pyruvate + dGTP | cytosol | 2.7.1.40 | cul:CULC22_01467 | -
GTP:pyruvate 2-O-phosphotransferase | GDP + Phosphoenolpyruvate + H+ ⇌ Pyruvate + GTP | cytosol | 2.7.1.40 | cul:CULC22_01467 | -
dATP:pyruvate 2-O-phosphotransferase | Phosphoenolpyruvate + H+ + dADP ⇌ Pyruvate + dATP | cytosol | 2.7.1.40 | cul:CULC22_01467 | -
Dadp Phosphotransferase | ATP + dADP ⇌ dATP + ADP | cytosol | 2.7.4.6 | cuc:CULC809_01670 | -
2'-Deoxyadenosine 5'-diphosphate:oxidized-thioredoxin | ADP + trdrd ⇌ dADP + H2O + trdox | cytosol | 1.17.4.1 | pzi:CWO85_01355 or mkr:MKOR_38700 or cul:CULC22_01845 or cuc:CULC809_01799 or cul:CULC22_01847 or pml:ATP_00187 | -
Atp:Damp Phosphotransferase | ATP + H+ + dAMP ⇌ ADP + dADP | cytosol | 2.7.4.11, 2.7.4.3 | cul:CULC22_00435 | -
Adenylate Cyclase, Nucleus | ATP → cAMP + PPi + H+ | cytosol | 4.6.1.1 | aba:Acid345_2395 or cul:CULC22_00272 or emx:FKV68_21460 or ter:Tery_3412 or rhl:LPU83_pLPU83d0820 or dfe:Dfer_0962 or lfs:HFV01_24045 | -
Guanylate Cyclase, Nucleus | GTP → cGMP + PPi + H+ | cytosol | 4.6.1.1, 4.6.1.2 | aba:Acid345_2395 or cul:CULC22_00272 or emx:FKV68_21460 or ter:Tery_3412 or rhl:LPU83_pLPU83d0820 or dfe:Dfer_0962 or lfs:HFV01_24045 | -
5-carboxyamino-1-(5-phospho-D-ribosyl)imidazole carboxymutase | 5'-Phosphoribosyl-4-carboxy-5-aminoimidazole → H+ + 5-phosphoribosyl-5-carboxyaminoimidazole | cytosol | 5.4.99.18 | cul:CULC22_00549 | -
Adp-Ribose Pyrophosphatase | ADPribose + H2O → AMP + 2 H+ + ribose-5-phosphate | cytosol | 3.6.1.-, 3.6.1.13, 3.6.1.21 | tpz:Tph_c16130 | -
Sulfate Adenylyltransferase | APS + PPi → Sulfate + ATP | cytosol | 2.7.7.4 | hel:HELO_1715 or bbt:BBta_6984 or fer:FNB15_04195 or brk:CWS35_01960 or ipo:Ilyop_2848 or xau:Xaut_1400 | -
Amp Phosphoribohydrolase | H2O + AMP ⇌ alpha-D-Ribose 5-phosphate + Adenine | cytosol | 3.2.2.4 | cul:CULC22_00092 or ksd:KS2013_1280 | -
N-Ribosyladenine Ribohydrolase | Adenosine + H2O ⇌ Adenine + beta-D-Ribofuranose | cytosol | 3.2.2.1, 3.2.2.7 | cul:CULC22_02001 or cuq:Cul210931_1337 | -
ADENPRIBOSYLTRAN-RXN | PRPP + Adenine → PPi + AMP + H+ | cytosol | 2.4.2.7, 2.4.2.8 | syf:Synpcc7942_2454 or cue:CULC0102_2015 or cul:CULC22_01280 | -
Purine Nucleoside Phosphorylase | Phosphate + Adenosine ⇌ Adenine + Ribose 1-phosphate | cytosol | 2.4.2.1 | cul:CULC22_00209 | -
Deoxyadenosine:orthophosphate ribosyltransferase | Adenine + deoxyribose-1-phosphate → Phosphate + Deoxyadenosine | cytosol | 2.4.2.1 | cul:CULC22_00209 | -
Deoxyadenosine Aminohydrolase | H2O + H+ + Deoxyadenosine ⇌ Deoxyinosine + NH3 | cytosol | 3.5.4.4 | cuq:Cul210931_0519 | -
Inosine:Phosphate Alpha-D-Ribosyltransferase | HYXN + Ribose 1-phosphate → Phosphate + Inosine | cytosol | 2.4.2.1, 2.4.2.15 | cul:CULC22_00209 | -
Inosinase | Inosine + H2O ⇌ HYXN + beta-D-Ribofuranose | cytosol | 3.2.2.1, 3.2.2.2 | cul:CULC22_02001 or cuq:Cul210931_1337 | -
Hypoxanthine Phosphoribosyltransferase | PRPP + HYXN → PPi + H+ + IMP | cytosol | 2.4.2.8 | cue:CULC0102_2015 | -
ADENYLOSUCCINATE-SYNTHASE-RXN | IMP + GTP + L-Aspartate → Adenylosuccinate + Phosphate + GDP + 2 H+ | cytosol | 6.3.4.4 | cuz:Cul05146_2045 | -
6-N-(1,2-dicarboxyethyl)AMP AMP-lyase | Adenylosuccinate ⇌ AMP + Fumarate | cytosol | 4.3.2.2 | cul:CULC22_01909 | -
6-N-(1,2-Dicarboxyethyl)Amp Amp-Lyase | SAICAR ⇌ AICAR + Fumarate | cytosol | 4.3.2.2 | cul:CULC22_01909 | -
10-Formyltetrahydrofolate:5'-phosphoribosyl-5-amino-4- | 10-Formyltetrahydrofolate + AICAR ⇌ FAICAR + Tetrahydrofolate | cytosol | 2.1.2.3 | cuq:Cul210931_0693 | -
Phosphoribosylglycinamide Formyltransferase | 10-Formyltetrahydrofolate + GAR ⇌ H+ + Tetrahydrofolate + N-Formyl-GAR | cytosol | 2.1.2.2 | cue:CULC0102_2060 or cue:CULC0102_0799 | -
Phosphoribosylformylglycinamidine Synthase | H2O + ATP + L-Glutamine + N-Formyl-GAR → 5'-Phosphoribosylformylglycinamidine + ADP + Phosphate + L-Glutamate + H+ | cytosol | 6.3.5.3 | taci:TDSAC_1210 or tnr:Thena_1233 | -
Phosphoribosylformylglycinamidine Cyclo-Ligase | ATP + 5'-Phosphoribosylformylglycinamidine ⇌ ADP + Phosphate + H+ + AIR | cytosol | 6.3.3.1 | cul:CULC22_01897 | -
5-Amino-1-(5-Phospho-D-Ribosyl)Imidazole:Carbon-Dioxide Ligase (Adp-Forming) | H2CO3 + AIR + ATP → 5-phosphoribosyl-5-carboxyaminoimidazole + ADP + Phosphate + 2 H+ | cytosol | 6.3.4.18 | cue:CULC0102_0651 | -
IMP 1,2-hydrolase (decyclizing) | FAICAR → H2O + IMP | cytosol | 2.1.2.3, 3.5.4.10 | cuq:Cul210931_0693 | -
IMP dehydrogenase | H2O + NAD + IMP ⇌ NADH + H+ + XMP | cytosol | 1.1.1.205 | cau:Caur_0616 or cuc:CULC809_00471 or cul:CULC22_01572 or cul:CULC22_00477 or ipi:CEW91_09745 | -
Gmp Synthetase | XMP + ATP + NH3 → GMP + PPi + AMP + 3 H+ | cytosol | 6.3.4.1, 6.3.5.2 | cue:CULC0102_1261 or cuq:Cul210931_0480 | -
Guanylate Kinase | ATP + H+ + GMP ⇌ ADP + GDP | cytosol | 2.7.4.8 | plak:A1s21155_03550 or cuc:CULC809_01227 | -
5'-AMP nucleotidase | H2O + GMP ⇌ Phosphate + Guanosine | cytosol | 3.1.3.5 | ibu:IB211_02952c or bln:Blon_2163 | -
Guanosine ribohydrolase | Guanosine + H2O ⇌ Guanine + beta-D-Ribofuranose | cytosol | 3.2.2.1 | cul:CULC22_02001 or cuq:Cul210931_1337 | -
Guanine Deaminase | H2O + H+ + Guanine → NH3 + XAN | cytosol | 3.5.4.3 | rru:Rru_A0650 | -
RXN0-363 | Xanthosine + H2O ⇌ XAN + D-Ribose | cytosol | 3.2.2.1, 3.2.2.8 | cul:CULC22_02001 or cuq:Cul210931_1337 | -
Xmp:Pyrophosphate Phosphoribosyltransferase | PRPP + XAN → PPi + H+ + XMP | cytosol | 2.4.2.22, 2.4.2.8 | mtw:CQW49_03930 or cue:CULC0102_2015 | -
GMP synthase | H2O + ATP + L-Glutamine + XMP → PPi + AMP + L-Glutamate + 3 H+ + GMP | cytosol | 6.3.5.2 | cue:CULC0102_1261 or cuq:Cul210931_0480 | -
Xanthosine 5'-Phosphate Phosphohydrolase | H2O + XMP → Phosphate + Xanthosine | cytosol | 3.1.3.5 | ibu:IB211_02952c or bln:Blon_2163 | -
Xanthosine:Orthophosphate Ribosyltransferase | XAN + Ribose 1-phosphate → Phosphate + Xanthosine | cytosol | 2.4.2.-, 2.4.2.1 | cul:CULC22_00209 | -
Diphosphate 5-Phospho-Alpha-D-Ribosyltransferase | PRPP + Guanine → PPi + H+ + GMP | cytosol | 2.4.2.22, 2.4.2.7, 2.4.2.8 | mtw:CQW49_03930 or syf:Synpcc7942_2454 or cue:CULC0102_2015 or cul:CULC22_01280 | -
Deoxyguanosine:orthophosphate ribosyltransferase | Guanine + deoxyribose-1-phosphate → Phosphate + Deoxyguanosine | cytosol | 2.4.2.1, 2.4.2.4 | cul:CULC22_00209 | -
Purine Nucleoside Phosphorylase | Guanine + Ribose 1-phosphate → Phosphate + Guanosine | cytosol | 2.4.2.1, 2.4.2.15 | cul:CULC22_00209 | -
5'-AMP nucleotidase | H2O + IMP ⇌ Phosphate + Inosine | cytosol | 3.1.3.5, 3.1.3.99 | ibu:IB211_02952c or bln:Blon_2163 | -
Adenosine Deaminase | H2O + H+ + Adenosine ⇌ NH3 + Inosine | cytosol | 3.5.4.4 | cuq:Cul210931_0519 | -
Deoxyinosine:orthophosphate ribosyltransferase | HYXN + deoxyribose-1-phosphate → Phosphate + Deoxyinosine | cytosol | 2.4.2.1, 2.4.2.4 | cul:CULC22_00209 | -
Gtp Diphosphokinase | ATP + GTP ⇌ Guanosine 5'-triphosphate,3'-diphosphate + AMP + 2 H+ | cytosol | 2.7.6.5 | cbol:CGC65_28510 or cun:Cul210932_1332 or are:AL755_19490 | -
Guanosine-5'-Triphosphate,3'-Diphosphate Pyrophosphatase | H2O + Guanosine 5'-triphosphate,3'-diphosphate → Phosphate + H+ + Guanosine 3',5'-bis(diphosphate) | cytosol | 3.6.1.11, 3.6.1.40 | cul:CULC22_00309 or ckp:ckrop_0553 or cuq:Cul210931_0763 | -
Guanosine-3',5'-bis(diphosphate) 3'-pyrophosphohydrolase | Guanosine 3',5'-bis(diphosphate) + H2O → PPi + GDP | cytosol | 3.1.7.2 | cbol:CGC65_28510 or cun:Cul210932_1332 | -
GTP diphosphohydrolase (diphosphate-forming) | H2O + GTP → PPi + 2 H+ + GMP | cytosol | 3.6.1.19, 3.6.1.8 | cuq:Cul210931_1730 or cuc:CULC809_00754 or cst:CLOST_0588 | -
2',3'-Cyclic GMP 3'-nucleotidohydrolase | 2',3'-Cyclic GMP + H2O ⇌ Gp + H+ | cytosol | 3.1.4.16 | ibu:IB211_02952c | -
3'-nucleotidase (GMP) | H2O + Gp → Phosphate + Guanosine | cytosol | 3.1.3.6 | ibu:IB211_02952c | -
2',3'-Cyclic AMP 3'-nucleotidohydrolase | 2',3'-Cyclic AMP + H2O ⇌ 3'-AMP + H+ | cytosol | 3.1.4.16 | ibu:IB211_02952c | -
3'-Adenosine monophosphate phosphohydrolase | H2O + 3'-AMP → Phosphate + Adenosine | cytosol | 3.1.3.6 | ibu:IB211_02952c | -
5'-Nucleotidase | H2O + AMP → Phosphate + Adenosine | cytosol | 3.1.3.5 | ibu:IB211_02952c or bln:Blon_2163 | -
2'-Deoxyadenosine 5'-monophosphate phosphohydrolase | dAMP + H2O → Deoxyadenosine + Phosphate | cytosol | 3.1.3.5 | ibu:IB211_02952c or bln:Blon_2163 | -
Adenylylsulfate Kinase | ATP + APS ⇌ ADP + 3-phosphoadenylylsulfate + H+ | cytosol | 2.7.1.25 | bbt:BBta_6984 or fer:FNB15_04195 or brk:CWS35_01960 or ipo:Ilyop_2848 or xau:Xaut_1400 | -
ATP:IDP phosphotransferase | ATP + IDP ⇌ ADP + ITP | cytosol | 2.7.4.6 | cuc:CULC809_01670 | -
Inosine 5'-triphosphate pyrophosphohydrolase | H2O + ITP → PPi + 2 H+ + IMP | cytosol | 3.6.1.-, 3.6.1.19, 3.6.1.8 | cuq:Cul210931_1730 or cuc:CULC809_00754 or cst:CLOST_0588 | -
ATP:ADP phosphatransferase | → | several | - | cuc:CULC809_01670 | - Closed in the default model.
Gdp Phosphotransferase | ATP + GDP ⇌ ADP + GTP | cytosol | 2.7.4.6 | cuc:CULC809_01670 | -
Atp:Didp Phosphotransferase | dIDP + ATP ⇌ dITP + ADP | cytosol | 2.7.4.6 | cuc:CULC809_01670 | -
2'-Deoxyinosine-5'-triphosphate pyrophosphohydrolase | dITP + H2O → dIMP + PPi + 2 H+ | cytosol | 3.6.1.-, 3.6.1.19 | cuq:Cul210931_1730 or cuc:CULC809_00754 or cst:CLOST_0588 | -
APS:ATP adenylyltransferase | ATP + APS → AppppA + Sulfate + H+ | cytosol | 2.7.7.53 | bcv:Bcav_1499 or cul:CULC22_01297 | -
P1,P4-Bis(5'-Adenosyl)-Tetraphosphate Adenylohydrolase | H2O + AppppA ⇌ ATP + AMP + H+ | cytosol | 3.6.1.17, 3.6.1.61 | tth:TT_C1859 | -
ADP:ATP adenylyltransferase | ATP + ADP → Phosphate + H+ + AppppA | cytosol | 2.7.7.53 | bcv:Bcav_1499 or cul:CULC22_01297 | -
Phosphoribosylaminoimidazole-Succinocarboxamide Synthetase | ATP + L-Aspartate + 5'-Phosphoribosyl-4-carboxy-5-aminoimidazole → ADP + Phosphate + 2 H+ + SAICAR | cytosol | 6.3.2.6 | pra:PALO_01055 or cul:CULC22_01908 | -
P1,P4-Bis(5'-nucleosyl)-tetraphosphate nucleotidohydrolase | XppppX + H2O → H+ + XMP + XTP | cytosol | 3.6.1.17 | tth:TT_C1859 | -
XTP pyrophosphohydrolase | XTP + H2O → PPi + 2 H+ + XMP | cytosol | 3.6.1.-, 3.6.1.19, 3.6.1.66 | cuq:Cul210931_1730 or cuc:CULC809_00754 or cst:CLOST_0588 | -
Bis(5'-Nucleosyl)-Tetraphosphatase (Asymmetrical) | GppppG + H2O → GTP + H+ + GMP | cytosol | 3.6.1.17 | tth:TT_C1859 | -
3.6.4.9-RXN | H2O + ATP → ADP + Phosphate + H+ | cytosol | 3.6.1.15, 3.6.1.3, 3.6.1.5 | cuz:Cul05146_1859 or cbar:PATL70BA_2291 or cuq:Cul210931_2193 or nsn:EXE58_08470 | -
1-(5'-Phosphoribosyl)-5-Amino-4-Imidazolecarboxamide:Pyrophosphate Phosphoribosyltransferase | 5-Amino-4-imidazolecarboxyamide + PRPP → AICAR + PPi + H+ | cytosol | 2.4.2.7 | syf:Synpcc7942_2454 or cul:CULC22_01280 | -
Adenylokinase | ATP + AMP + H+ ⇌ 2 ADP | cytosol | 2.7.4.3 | cul:CULC22_00435 | -
Allantoin Synthetase | 5-Hydroxy-2-oxo-4-ureido-2,5-dihydro-1H-imidazole-5-carboxylate + H+ → Allantoin + CO2 | cytosol | 4.1.1.- | ati:AL072_20820 | -
Glutamine Ribosylpyrophosphate 5-Phosphate Amidotransferase | H2O + L-Glutamine + PRPP → PPi + L-Glutamate + H+ + 5-Phosphoribosylamine | cytosol | 2.4.2.14 | cul:CULC22_01898 | -
Phosphoribosylglycinamide Synthetase | 5-Phosphoribosylamine + ATP + Glycine → ADP + Phosphate + H+ + GAR | cytosol | 6.3.4.13 | cuz:Cul05146_1920 | -

Genes: cue:CULC0102_0651, pzi:CWO85_01355, mkr:MKOR_38700, cul:CULC22_01845, cuc:CULC809_01799, cul:CULC22_01847, pml:ATP_00187, aba:Acid345_2395, cul:CULC22_00272, emx:FKV68_21460, ter:Tery_3412, rhl:LPU83_pLPU83d0820, dfe:Dfer_0962, lfs:HFV01_24045, cul:CULC22_00549, cue:CULC0102_1261, cuq:Cul210931_0480, cuz:Cul05146_2045, tpz:Tph_c16130, hel:HELO_1715, bbt:BBta_6984, fer:FNB15_04195, brk:CWS35_01960, ipo:Ilyop_2848, xau:Xaut_1400, cul:CULC22_02001, cuq:Cul210931_1337, rru:Rru_A0650, cau:Caur_0616, cuc:CULC809_00471, cul:CULC22_01572, cul:CULC22_00477, ipi:CEW91_09745, cul:CULC22_00092, ksd:KS2013_1280, plak:A1s21155_03550, cuc:CULC809_01227, cbol:CGC65_28510, cun:Cul210932_1332, are:AL755_19490, cul:CULC22_01909, cue:CULC0102_2060, cue:CULC0102_0799, cuq:Cul210931_1730, cuc:CULC809_00754, cst:CLOST_0588, cul:CULC22_00309, ckp:ckrop_0553, cuq:Cul210931_0763, mtw:CQW49_03930, cue:CULC0102_2015, syf:Synpcc7942_2454, cul:CULC22_01280, ibu:IB211_02952c, bln:Blon_2163, cuc:CULC809_01670, taci:TDSAC_1210, tnr:Thena_1233, bcv:Bcav_1499, cul:CULC22_01297, cul:CULC22_01897, pra:PALO_01055, cul:CULC22_01908, tth:TT_C1859, cuz:Cul05146_1859, cbar:PATL70BA_2291, cuq:Cul210931_2193, nsn:EXE58_08470, cul:CULC22_00435, cul:CULC22_01467, cuq:Cul210931_0693, ati:AL072_20820, cuq:Cul210931_0519, cuz:Cul05146_1920, cuq:Cul210931_1586, cul:CULC22_01898, cul:CULC22_00209